One subsystem of bin_084 (David-Lee86/min-com-choc), a genome-scale metabolic model of an organism or community that the file does not name: 3 reactions and 6 genes.

1. RXN-7716
   a [2-oxoglutarate dehydrogenase E2 protein] N6-dihydrolipoyl-L-lysine + NAD+ -> a [2-oxoglutarate dehydrogenase E2 protein] N6-lipoyl-L-lysine + NADH + H+  (cytosol)
   Genes: bin_084_contig2_375758_377185_+

2. 2-ketoglutarate dehydrogenase
   2-oxoglutarate + a [2-oxoglutarate dehydrogenase E2 protein] N6-lipoyl-L-lysine + H+ -> a [2-oxoglutarate dehydrogenase E2 protein] N6-S-succinyldihydrolipoyl-L-lysine + CO2  (cytosol)
   Genes: (bin_084_contig1_574817_575614_-) or (bin_084_contig1_574500_574838_-) or (bin_084_contig1_572809_574518_-)

3. dihydrolipoamide S-succinyltransferase
   CoA + a [2-oxoglutarate dehydrogenase E2 protein] N6-S-succinyldihydrolipoyl-L-lysine -> succinyl-CoA + a [2-oxoglutarate dehydrogenase E2 protein] N6-dihydrolipoyl-L-lysine  (cytosol)
   Genes: (bin_084_contig1_571574_571795_-) or (bin_084_contig1_571879_572793_-)

Genes: bin_084_contig2_375758_377185_+, bin_084_contig1_574817_575614_-, bin_084_contig1_574500_574838_-, bin_084_contig1_572809_574518_-, bin_084_contig1_571574_571795_-, bin_084_contig1_571879_572793_-

Subsystem: 2-oxoglutarate decarboxylation to succinyl-CoA